SRR9205560.asm1 (Gibbons-Lab/2021_microbiome_course_data): Selenoamino acid metabolism
Organism: an organism or community that the file does not name
6 reactions and 6 genes.
The model file names no subsystems; reactions are grouped by the subsystem or pathway that their identifiers have in BiGG, VMH, KEGG or MetaCyc, so a group may be only a fragment of its pathway.

- H2O + Se-Adenosylselenohomocysteine -> Adenosine + Selenohomocysteine in the cytosol. Se-Adenosylselenohomocysteine hydrolase (EC 3.3.1.1), encoded by k141_52_350.
- H2O + Se-Adenosylselenohomocysteine <-> Adenosine + Selenohomocysteine in the cytosol. Se-Adenosylselenohomocysteine hydrolase (EC 3.3.1.1), encoded by k141_52_350.
- ATP + H+ + Selenate -> Adenylylselenate + Diphosphate in the cytosol. Selenate adenylyltransferase (EC 2.7.7.4), encoded by k141_9_73 or (k141_9_74 and k141_9_75).
- Adenylylselenate + ATP -> 3'-Phosphoadenylylselenate + ADP + H+ in the cytosol. Adenylyl-selenate kinase (EC 2.7.1.25), encoded by k141_9_73 or (k141_9_74 and k141_9_75).
- O-Acetyl-L-serine + Selenide -> Acetate + Selenocysteine in the cytosol. O3-Acetyl-L-serine acetate-lyase (adding hydrogen sulfide), cytosol (EC 2.5.1.47), encoded by k141_52_65.
- NADPH + Selenocysteine -> L-Alanine + NADP+ + Selenide in the cytosol. Selenocysteine lyase (nadph), encoded by k141_125_71.